862515.4 (emmamglass/ProbioticsAndWomensHealth): Reactions with no subsystem
Organism: Hoylesella marshii DSM 16973 = JCM 13450
94 reactions and 73 genes.
The model names genes by KEGG entries, such as pfus:ADJ77_02945. These are probably homologs, not this organism's own genes.

1. tRNA-guanine:queuine tRNA-ribosyltransferase (rxn06485_c), EC 2.4.2.29
   Base Q + tRNA guanine <-> tRNA queuine + Guanine  (cytosol)
   Genes: pfus:ADJ77_02945 or psf:PSE_3210

2. Fructokinase (rxn33497_c), EC 2.7.1.1, 2.7.1.4
   ATP + D-Fructose <-> D-fructose-6-phosphate + ADP + H+  (cytosol)
   Genes: peo:AS203_11330

3. [enzyme]-S-sulfanylcysteine:tRNA-uridine sulfurtransferase(ATP-hydrolysing) (rxn14132_c), EC 2.8.1.4
   tRNA uridine + C15812 + ATP <-> tRNA containing s2U + C15811 + PPi + AMP  (cytosol)
   Genes: bun:Bun01g_20160

4. N-Acetylmuramoyl-Ala amidohydrolase (rxn02875_c), EC 3.5.1.28
   N-Acetylmuramoyl-Ala + H2O <-> N-Acetyl-D-muramoate + L-Alanine  (cytosol)
   Genes: bcy:Bcer98_2931 or kzo:NCTC404_02059 or pro:HMPREF0669_01527 or ocb:CV093_18635 or ssr:SALIVB_1124 or strs:SSAL8618_05020 or lys:LBYS11_15145 or aso:SFBmNL_00249

5. Protein biosynthesis (protein_rxn)
   0.5 L-Alanine + 0.25 L-Arginine + 0.5 L-Asparagine + 0.5 L-Aspartate + 0.05 L-Cysteine + 0.25 L-Glutamine + 0.5 L-Glutamate + 0.5 Glycine + 0.05 L-Histidine + 0.5 L-Isoleucine + 0.5 L-Leucine + 0.5 L-Lysine + 0.25 L-Methionine + 0.5 L-Phenylalanine + 0.25 L-Proline + 0.5 L-Serine + 0.5 L-Threonine + 0.05 L-Tryptophan + 0.25 L-Tyrosine + 0.5 L-Valine + H2O + 20 ATP -> Protein biosynthesis + 20 ADP + 20 Phosphate  (cytosol)

6. Biomass Reaction (biomass_GmPos)
   0.4 Protein biosynthesis + 0.15 RNA transcription + 0.05 DNA replication + 0.05 Lipid + 0.2 Cell Wall polymer + 0.2 Cofactor Pool + 20 H2O + 20 ATP -> Biomass + 20 ADP + 20 Phosphate  (cytosol)

7. Hydrogen Sulfide Nadp Oxidoreductase (rxn31408_c)
   H2S + 3 H2O + NADP <-> NADPH + 5 H+ + Sulfite  (cytosol)
   Genes: rpc:RPC_0660 or mmc:Mmcs_3229 or pacr:FXN63_15590

8. O3-Acetyl-L-serine acetate-lyase (adding hydrogen sulfide) (rxn33241_c), EC 2.5.1.47, 2.5.1.49
   H2S2O3 + O-Acetyl-L-serine + trdrd <-> Acetate + H+ + Sulfite + L-Cysteine + trdox  (cytosol)
   Genes: pru:PRU_2792 or pfla:Pflav_073950

9. Amp,Sulfite:Thioredoxin-Disulfide Oxidoreductase(Adenosine-5'-Phosphosulfate-Forming) (rxn05256_c), EC 1.8.4.10
   APS + trdrd <-> AMP + H+ + Sulfite + trdox  (cytosol)

10. 2'-Deoxyribonucleoside Triphosphate:Oxydized-Thioredoxin 2'-Oxidoreductase (rxn06648_c), EC 1.17.4.2
   2'-Deoxyribonucleoside triphosphate + H2O + trdox <-> Ribonucleoside triphosphate + trdrd  (cytosol)
   Genes: cace:CACET_c36640

11. Acetyl-Phosphate Ammonia:Thioredoxin Disulfide Oxidoreductase(Glycine-Forming) (rxn11676_c), EC 1.21.4.2
   H2O + NH3 + Acetylphosphate + trdox <-> Phosphate + Glycine + H+ + trdrd  (cytosol)

12. ATP:adenylylsulfate 3'-phosphotransferase (rxn03372_c), EC 2.7.1.25
   Adenylylselenate + ATP <-> 3'-Phosphoadenylylselenate + ADP + H+  (cytosol)
   Genes: bbt:BBta_6984 or pmob:HG718_01310 or azc:AZC_0928 or aol:S58_11700 or age:AA314_06455 or gxy:GLX_06220

13. 4-(phosphonooxy)threonine:NAD oxidoreductase (rxn11663_c), EC 1.1.1.262
   NAD + 4-(Phosphonooxy)-threonine -> NADH + CO2 + 3-Amino-2-oxopropyl phosphate  (cytosol)
   Genes: pdt:Prede_0874 or rhj:HZY79_12550

14. Cytochrome C Oxidase (rxn33884_c), EC 1.7.2.1, 1.9.3.1
   4 Cytochrome c2+ + O2 + 4 H+ <-> 4 Cytochrome c3+ + 2 H2O  (cytosol)
   Genes: hhy:Halhy_4875 or bxb:DR64_1849

15. 2-oxoglutarate synthase (rxn31312_c), EC 1.2.7.3
   CO2 + H+ + Succinyl-CoA + Reducedferredoxin <-> CoA + 2-Oxoglutarate + Oxidizedferredoxin  (cytosol)
   Genes: pmz:HMPREF0659_A5965 or peo:AS203_00300 or peo:AS203_00305 or pfus:ADJ77_03655 or pro:HMPREF0669_00571 or pje:CRM71_05370

16. (FeFe)-hydrogenase (rxn35454_c), EC 1.12.7.2, 1.12.99.-
   2 H+ + 2 Reducedferredoxin <-> H2 + 2 Oxidizedferredoxin  (cytosol)
   Genes: mfo:Metfor_0144 or atm:ANT_22050

17. RXN-11289 (rxn28184_c)
   Isopentenyldiphosphate + DMAPP + H2 <-> PPi + 4 H+ + neryl diphosphate  (cytosol)

18. RXN-11280 (rxn28180_c)
   neryl diphosphate + 3 H+ <-> neryl cation + PPi  (cytosol)

19. RXN-11281 (rxn28181_c)
   neryl cation <-> alpha-terpinyl cation + H2  (cytosol)

20. 1,2-Dihydroxy-1,2-dihydrophenylacetyl-CoA Hydratase/Isomerase/Ketothiolase complex (rxn12772_c)
   1,2-Dihydroxy-1,2-dihydrophenylacetyl-CoA + 2 H2O + CoA <-> (3S)-3-Hydroxyadipyl-CoA + Acetyl-CoA + H+ + H2  (cytosol)

21. Fatty acid oxidation (tetradecanoate) (rxn10105_c)
   6 NADH + PPi + AMP + 7 Acetyl-CoA + 7 H+ + 6 FADH2 -> Myristic acid + 6 H2O + ATP + 6 NAD + 7 CoA + 6 FAD  (cytosol)

22. Phospholipase A1 (phosphatidate, n-C14:0) (periplasm) (rxn09124_c), EC 3.1.1.32
   H2O + 1,2-ditetradecanoyl-sn-glycerol 3-phosphate <-> 2-tetradecanoyl-sn-glycerol 3-phosphate + H+ + Myristic acid  (cytosol)

23. Lysophospholipase L2 (2-acylglycerophosphotidate, n-C14:0) (rxn08818_c), EC 3.1.1.5
   H2O + 2-tetradecanoyl-sn-glycerol 3-phosphate <-> 2 H+ + Glycerol-3-phosphate + Myristic acid  (cytosol)

24. Phosphatidylglycerol synthase (n-C16:0) (rxn09111_c), EC 2.7.8.5
   CDP-1,2-dihexadecanoylglycerol + Glycerol-3-phosphate <-> Phosphatidylglycerophosphate dihexadecanoyl + CMP  (cytosol)

25. Lipid composition (lipid_rxn)
   0.005 Phosphatidylglycerophosphate ditetradecanoyl + 0.005 Diglucosyl-1,2 dimyristoylglycerol + 0.005 Monoglucosyl-1,2 dimyristoylglycerol + 0.005 Phosphatidylglycerophosphate dihexadecanoyl + 0.005 Phosphatidylglycerol dioctadecanoyl + 0.005 Diglucosyl-1,2 dipalmitoylglycerol + 0.005 Monoglucosyl-1,2 dipalmitoylglycerol -> Lipid  (cytosol)

26. Lysophospholipase L1 (2-acylglycerophosphotidate, n-C18:0) (periplasm) (rxn08801_c), EC 3.1.1.5
   1-octadecanoyl-sn-glycerol 3-phosphate + H2O <-> H+ + Glycerol-3-phosphate + ocdca  (cytosol)

27. Glycerol-3-Phosphate: Acyl-Coa Acyltransferase (16:0) (rxn10202_c), EC 2.3.1.15
   H+ + Glycerol-3-phosphate + Palmitoyl-CoA <-> CoA + 1-hexadecanoyl-sn-glycerol 3-phosphate  (cytosol)

28. palmitoyl-1-acylglycerol-3-phosphate O-acyltransferase (rxn10211_c), EC 2.3.1.51
   1-hexadecanoyl-sn-glycerol 3-phosphate + Palmitoyl-CoA <-> 1,2-dihexadecanoyl-sn-glycerol 3-phosphate + CoA  (cytosol)

29. diacylglycerol kinase (n-C16:0) (rxn34879_c), EC 2.7.1.107
   1,2-Diacyl-sn-glycerol dihexadecanoyl + ATP <-> ADP + 1,2-dihexadecanoyl-sn-glycerol 3-phosphate  (cytosol)

30. CDP-diacylglycerol synthetase (n-C16:0) (rxn08309_c), EC 2.7.7.41
   CTP + 1,2-dihexadecanoyl-sn-glycerol 3-phosphate <-> PPi + H+ + CDP-1,2-dihexadecanoylglycerol  (cytosol)

31. Phosphatidylglycerol synthase (n-C14:0) (rxn09109_c), EC 2.7.8.5
   Glycerol-3-phosphate + CDP-1,2-ditetradecanoylglycerol <-> CMP + Phosphatidylglycerophosphate ditetradecanoyl  (cytosol)

32. Phospholipase A2 (phosphatidate, n-C18:0) (periplasm) (rxn09149_c), EC 3.1.1.4
   H2O + 1,2-dioctadecanoyl-sn-glycerol 3-phosphate <-> 2 H+ + ocdca + 1-octadecanoyl-sn-glycerol 3-phosphate  (cytosol)

33. Fatty acid oxidation (octadecanoate) (rxn10106_c)
   8 NADH + PPi + AMP + 9 Acetyl-CoA + 9 H+ + 8 FADH2 -> ocdca + 8 H2O + ATP + 8 NAD + 9 CoA + 8 FAD  (cytosol)

34. Fatty acid oxidation (Dodecanoate, Lauric Acid, C12:0) (rxn30478_c)
   5 NADH + PPi + AMP + 6 Acetyl-CoA + 6 H+ + 5 FADH2 -> 5 H2O + ATP + 5 NAD + 6 CoA + 5 FAD + ddca  (cytosol)

35. Cofactor Pool (cofactor_rxn)
   0.005 Ca2+ + 0.005 BIOT + 0.005 PAN + 0.005 Pyridoxol + 0.005 Folate + 0.005 Nicotinamide + 0.005 ABEE + 0.005 Riboflavin + 0.005 Thiamin + 0.005 Co2+ + 0.005 Mn2+ + 0.005 Mg + 0.005 Na+ + 0.005 Fe2+ + 0.005 K+ + 0.005 Cl- + 0.005 Acetyl-CoA + 0.0005 CoA + 0.0005 FAD + 0.005 NAD + 0.005 NADH + 0.005 NADP + 0.005 NADPH + 0.005 ATP + 0.005 ADP + 0.5 Phosphate + 0.005 PPi + 0.005 GTP + 0.005 GDP -> Cofactor Pool  (cytosol)

36. Fatty acid oxidation (n-C16:0) (rxn10104_c)
   7 NADH + PPi + AMP + 8 Acetyl-CoA + 8 H+ + 7 FADH2 -> 7 H2O + ATP + 7 NAD + 8 CoA + 7 FAD + Palmitate  (cytosol)

37. Phenylacetyl-CoA oxygenase/reductase (rxn12776_c)
   O2 + Phenylacetyl-CoA + H2 <-> 1,2-Dihydroxy-1,2-dihydrophenylacetyl-CoA  (cytosol)

38. nitrogenase (rxn10580_c)
   32 H2O + 32 ATP + N2 + 8 ferredoxin (reduced) 2[4Fe-4S] <-> 32 ADP + 32 Phosphate + 2 NH3 + 22 H+ + H2 + 8 ferredoxin (oxidized) 2[4Fe-4S]  (cytosol)

39. rxn41598_c, EC 1.18.6.2
   12 Reduced-ferredoxins + 40 H2O + 40 ATP + N2 <-> 12 Oxidized-ferredoxins + 40 ADP + 40 Phosphate + 2 NH3 + 26 H+ + 3 H2  (cytosol)

40. indolepyruvate ferredoxin oxidoreductase (phenylpyvurate) (rxn10562_c)
   2 ferredoxin (oxidized) 2[4Fe-4S] + CoA + Phenylpyruvate <-> 2 ferredoxin (reduced) 2[4Fe-4S] + CO2 + H+ + Phenylacetyl-CoA  (cytosol)

41. carbon monoxide dehydrogenase / acetyl-CoA synthase 2 (rxn10477_c)
   2 ferredoxin (oxidized) 2[4Fe-4S] + H2O + CO <-> 2 ferredoxin (reduced) 2[4Fe-4S] + CO2 + 3 H+  (cytosol)

42. RXN-11287 (rxn28183_c)
   alpha-terpinyl cation <-> (-)-beta-Phellandrene + H+  (cytosol)

43. Alpha-Amylase, Amy3, Putative / 1,4-Alpha-D-Glucan Glucanohydrolase, Putative (rxn31228_c), EC 3.2.1.1
   Starch <-> Dextrin  (cytosol)
   Genes: mtt:Ftrac_1978 or pit:PIN17_A0177 or peo:AS203_02235 or gct:GC56T3_2854

44. dTDPglucose 4-epimerase (rxn32605_c), EC 5.1.3.2
   dTDPglucose <-> dTDP-galactose  (cytosol)
   Genes: pet:PEIBARAKI_6734 or pru:PRU_0847

45. 3'(2'),5'-BISPHOSPHATE-NUCLEOTIDASE-RXN (rxn32810_c), EC 3.1.3.7
   Adenosine 3-5-bisphosphate + H2O -> Phosphate + AMP  (cytosol)
   Genes: peo:AS203_08690 or kst:KSMBR1_2007 or dat:HRM2_10850

46. Pled (rxn26310_c), EC 2.7.7.65
   2 GTP <-> cdiGMP + 2 PPi + 2 H+  (cytosol)
   Genes: tjr:TherJR_1765 or des:DSOUD_1479 or ren:EF513_01335 or gsb:GSUB_10625

47. Os03g0599800 protein (rxn21936_c), EC 5.4.99.30
   UDP-L-arabinofuranose <-> UDP-L-arabinose  (cytosol)
   Genes: bsa:Bacsa_1195

48. Udp-N-Acetyl-D-Galactosamine:D-Glucuronyl-N-Acetyl-1,3-Beta-D-Galactosaminylproteoglycan Beta-1,4-N-Acetylgalactosaminyltransferase (rxn06741_c), EC 2.4.1.175
   D-Glucuronyl-N-acetyl-1,3-beta-D-galactosaminylproteoglycan + UDP-N-acetyl-D-galactosamine <-> N-Acetyl-beta-D-galactosaminyl-1,4-beta-D-glucuronyl-N-acetyl-1,3- beta-D-galactosaminylproteoglycan + UDP  (cytosol)
   Genes: ag:BAC00523 or this:HZT40_01845 or cph:Cpha266_2341

49. CTP:tRNA cytidylyltransferase (rxn16221_c), EC 2.7.7.72
   tRNA with a 3' cytidine + CTP <-> tRNA with a 3' CC + PPi + H+  (cytosol)
   Genes: fjo:Fjoh_4906 or jpo:G7058_11125

50. ATP:tRNA adenylyltransferase (rxn16223_c), EC 2.7.7.72
   tRNA with a 3' CC + ATP <-> tRNA with a 3' CCA end + PPi + H+  (cytosol)
   Genes: fjo:Fjoh_4906 or jpo:G7058_11125

51. rxn02425 (rxn02425_c)
   H2O + L-methylmalonyl-CoA -> Methylmalonate + CoA + H+  (cytosol)
   Genes: sulz:C1J03_12340

52. Udp Glucose Nad 6 Oxidoreductase (rxn31394_c)
   H2O + NAD + UDP-glucose -> NADH + 4 H+ + UDPglucuronate  (cytosol)
   Genes: peo:AS203_05715

53. Alpha-D-Glucuronate:N-Acetyl-Beta-D-Galactosaminyl-(1->4)-Beta-D-Glucuronosyl-Proteoglycan 3-Beta-Glucuronosyltransferase (rxn07241_c), EC 2.4.1.226
   N-Acetyl-beta-D-galactosaminyl-(1->4)-beta-D- glucuronosylproteoglycan + UDPglucuronate <-> beta-D-Glucuronosyl-(1->3)-N-acetyl-beta-D-galactosaminyl-(1->4)- beta-D-glucuronosylproteoglycan + UDP  (cytosol)
   Genes: ag:BAC00523 or this:HZT40_01845 or cph:Cpha266_2341

54. ATP:N-acetyl-D-glucosamine 1-phosphotransferase (rxn15882_c), EC 2.7.1.162
   ATP + N-Acetyl-beta-D-glucosamine <-> 2-acetamido-2-deoxy-1-O-phosphonato-alpha-D-glucopyranose + ADP + H+  (cytosol)
   Genes: mesp:C1M53_09995 or pfus:ADJ77_02985

55. Dihydrolipoamide Dehydrogenase (rxn38078_c), EC 1.8.1.4
   Dihydrolipoamide + NAD <-> Lipoamide + NADH + H+  (cytosol)
   Genes: peo:AS203_07195

56. 3-Methyl-2-Oxobutanoate:Lipoamide Oxidoreductase(Decarboxylating And Acceptor-2-Methylpropanoylating) (rxn30541_c), EC 1.2.4.4
   H+ + 3-Methyl-2-oxobutanoate + Lipoamide -> S-(2-Methylpropionyl)-dihydrolipoamide + CO2  (cytosol)
   Genes: stq:Spith_2022

57. 2-oxoisovalerate dehydrogenase, putative / 3-methyl-2-oxobutanoate dehydrogenase, putative / branched-chain alpha-keto acid dehydrogenase E1 alpha subunit, putative (rxn31250_c), EC 1.2.4.4
   2-Oxo-3-methylvalerate + H+ + Lipoamide <-> S-(2-Methylbutanoyl)-dihydrolipoamide + CO2  (cytosol)
   Genes: stq:Spith_2022

58. 1.3.1.10-RXN (rxn37889_c), EC 1.3.1.104, 1.3.1.39
   Acyl-[acyl-carrier protein] + NADP <-> trans-2,3-Dehydroacyl-[acyl-carrier protein] + NADPH + H+  (cytosol)
   Genes: pro:HMPREF0669_01720

59. Atp:L-Selenomethione S-Adenosyltransferase (rxn03264_c), EC 2.5.1.6
   H2O + ATP + Selenomethionine <-> Se-Adenosylselenomethionine + Phosphate + PPi + H+  (cytosol)
   Genes: pru:PRU_2294

60. R05617_c (rxn31476_c)
   14 Farnesylfarnesylgeraniol + 37 1-4-Dihydroxy-2-naphthoate <-> 27 CO2 + 14 PPi + 135 H+ + 47 2dmmq7  (cytosol)
   Genes: pru:PRU_1360

61. Monocarboxylic acid amide amidohydrolase (rxn06522_c), EC 3.5.1.4
   Monocarboxylic acid amide + H2O <-> Carboxylic acid + NH3  (cytosol)
   Genes: vei:Veis_0353 or lagg:B0E33_10030

62. UDP-glucose:ditrans,octacis-undecaprenyl-phosphate glucose phosphotransferase (rxn16485_c), EC 2.7.8.31
   (2Z,6Z,10Z,14Z,18Z,22Z,26Z,30Z,34E,38E)-3,7,11,15,19,23,27,31,35,39,43-undecamethyltetratetraconta-2,6,10,14,18,22,26,30,34,38,42-undecaen-1-yl phosphate + UDP-glucose <-> alpha-D-Glucopyranosyl-diphospho-ditrans,octacis-undecaprenol + UMP  (cytosol)
   Genes: bbet:F8237_29140

63. precorrin-6Y C5,15-methyltransferase (decarboxylating) (rxn04051_c), EC 2.1.1.132
   Cobalt-precorrin 6B + 2 S-Adenosyl-L-methionine <-> Cobalt-precorrin 8 + CO2 + 2 S-Adenosyl-homocysteine + H+  (cytosol)
   Genes: meb:Abm4_0117

64. B-Galactosidase (rxn29965_c), EC 3.2.1.108, 3.2.1.23
   Galactose + D-Glucose -> LACT + H2O  (cytosol)
   Genes: lrs:PX52LOC_03356

65. NADH:(quinone-acceptor) oxidoreductase (rxn06429_c), EC 1.6.5.2
   Vitamin K + NADH + H+ <-> Reduced Vitamin K + NAD  (cytosol)
   Genes: dwd:DSCW_49790

66. Protein N6 Octanoyl Lysine Sulfur Sulfurtransferase (rxn31528_c)
   2 S + S-Adenosyl-L-methionine + Protein N6-(octanoyl)lysine <-> L-Methionine + H+ + 5'-Deoxyadenosine + Protein N6-(lipoyl)lysine  (cytosol)
   Genes: peo:AS203_11490

67. Purine-Nucleoside:Phosphate Ribosyltransferase (rxn01684_c), EC 2.4.2.1
   Purine + Ribose 1-phosphate -> Nebularine + Phosphate  (cytosol)
   Genes: peo:AS203_02085

68. rxn48197_c, EC 1.14.14.20
   Phenol + O2 + FADH2 -> H2O + FAD + Catechol  (cytosol)

69. Sodium Pump (rxn18910_c), EC 3.6.3.9, 7.2.2.l
   2 K+ [extracellular] + 3 Na+ [extracellular] + H2O [extracellular] + ATP [cytosol] <-> 2 K+ [cytosol] + 3 Na+ [cytosol] + ADP [cytosol] + Phosphate [cytosol] + H+ [cytosol]

70. CDP-Diacylglycerol pyrophostatase (n-C14:0) (rxn08200_c), EC 3.6.1.26
   CDP-1,2-ditetradecanoylglycerol + H2O <-> 1,2-ditetradecanoyl-sn-glycerol 3-phosphate + CMP + H+  (cytosol)

71. Phosphatidate phosphatase (n-C14:0) (rxn09063_c), EC 3.1.3.4
   H2O + 1,2-ditetradecanoyl-sn-glycerol 3-phosphate <-> Phosphate + H+ + 1,2-Diacyl-sn-glycerol ditetradecanoyl  (cytosol)

72. myristoyl-UDP-glucosyltransferase (monoglucosyl) (rxn10281_c)
   1,2-Diacyl-sn-glycerol ditetradecanoyl + UDP-glucose <-> UDP + Monoglucosyl-1,2 dimyristoylglycerol  (cytosol)

73. myristoyl-UDP-glucosyltransferase (diglucosyl) (rxn10272_c)
   UDP-glucose + Monoglucosyl-1,2 dimyristoylglycerol <-> UDP + Diglucosyl-1,2 dimyristoylglycerol  (cytosol)

74. Teichoic acid biosynthesis (teichoicacid_rxn)
   N-Acetyl-beta-D-mannosaminyl-1,4-N-acetyl-D- glucosaminyldiphosphoundecaprenol + CDPglycerol -> Teichoic acid + CMP  (cytosol)

75. Gram positive cell wall biosynthesis (GmPos_cellwall)
   1.5 generic peptidoglycan (mass) + 0.05 Teichoic acid -> Cell Wall polymer  (cytosol)

76. rxn11036 (rxn11036_c)
   H2O + ATP + CO2 + Dimethylacryloyl-CoA -> 3-Methylglutaconyl-CoA + ADP + Phosphate + 2 H+  (cytosol)

77. 4-Aminobenzoate Hydroxylase (rxn18920_c), EC 1.14.13.27
   NADH-P-OR-NOP + O2 + 2 H+ + ABEE <-> p-Aminophenol + NAD(P)+ + H2O + CO2  (cytosol)

78. DNA replication (dna_rxn)
   dATP + 0.5 dCTP + TTP + 0.5 dGTP + 4 ATP + H2O -> DNA replication + 4 ADP + 4 Phosphate + PPi  (cytosol)

79. (S)-2-Aceto-2-hydroxybutanoate pyruvate-lyase (carboxylating) (rxn03194_c), EC 2.2.1.6
   2-Oxobutyrate + 2-Hydroxyethyl-ThPP <-> 2-Aceto-2-hydroxybutanoate + TPP  (cytosol)

80. Lumped Isoleucine Synthesis (rxn33937_c), EC 1.1.1.86, 4.2.1.9
   NADPH + H+ + 2-Aceto-2-hydroxybutanoate <-> H2O + NADP + 3MOP  (cytosol)

81. nitrite oxidase (rxn14184_c)
   O2 + 2 Nitrite -> 2 Nitrate + 2 H+  (cytosol)

82. Nitrite:Nitrite Oxidoreductase (rxn16597_c), EC 1.7.6.1
   3 Nitrite <-> H2O + H+ + Nitrate + 2 NO  (cytosol)

83. rxn40643_c, EC 1.14.14.47
   4 O2 + 2 L-Arginine + 4 H+ + 3 Reduced-flavodoxins <-> 4 H2O + 2 Citrulline + 2 NO + 3 Oxidized-flavodoxins  (cytosol)

84. nitric oxide, NAD(P)H2:oxygen oxidoreductase (rxn03990_c), EC 1.14.12.17
   NADH + 2 O2 + 2 NO -> NAD + H+ + 2 Nitrate  (cytosol)

85. Peptidoglycan synthesis (peptidoglycan_rxn)
   Undecaprenyl-diphospho-N-acetylmuramoyl-(N-acetylglucosamine)-L-alanyl-gamma-D-glutamyl-L-lysyl-D-alanyl-D-alanine + Undecaprenyl-diphospho-N-acetylmuramoyl--N-acetylglucosamine-L-ala-D-glu-meso-2-6-diaminopimeloyl-D-ala-D-ala + 4 ATP + H2O -> generic peptidoglycan (mass) + Bactoprenyl diphosphate + 0.5 D-Alanine + 4 ADP + 4 Phosphate  (cytosol)

86. RNA transcription (rna_rxn)
   0.5 CTP + 0.5 UTP + 2 ATP + 0.5 GTP + H2O -> RNA transcription + 2 ADP + 2 Phosphate + PPi  (cytosol)

87. palmitoyl-UDP-glucosyltransferase (monoglucosyl) (rxn10280_c)
   UDP-glucose + 1,2-Diacyl-sn-glycerol dihexadecanoyl <-> UDP + Monoglucosyl-1,2 dipalmitoylglycerol  (cytosol)

88. palmitoyl-UDP-glucosyltransferase (diglucosyl) (rxn10271_c)
   Monoglucosyl-1,2 dipalmitoylglycerol + UDP-glucose <-> Diglucosyl-1,2 dipalmitoylglycerol + UDP  (cytosol)

89. alcohol dehydrogenase [NAD(P)+] (rxn36080_c), EC 1.1.1.71
   NADP + Fenchyl alcohol <-> NADPH + H+ + Geranial  (cytosol)

90. Aldehyde Dehydrogenase [Nad(P)+] (rxn36507_c), EC 1.2.1.5
   Geranial + H2O + NAD + 2 H+ <-> NADH + Decanoate  (cytosol)

91. UDP-N-acetyl-D-glucosamine:protein-O-beta-N-acetyl-D-glucosaminyl transferase (rxn16520_c), EC 2.4.1.255
   [Protein]-L-serine + UDP-N-acetylglucosamine <-> [Protein]-3-O-(N-acetyl-D-glucosaminyl)-L-serine + UDP  (cytosol)
   Genes: mana:MAMMFC1_02625

92. [protein]-3-O-(N-acetyl-D-glucosaminyl)-L-serine N-acetylglucosaminyl hydrolase (rxn16515_c), EC 3.2.1.169
   [Protein]-3-O-(N-acetyl-D-glucosaminyl)-L-serine + H2O <-> N-Acetyl-D-glucosamine + [Protein]-L-serine  (cytosol)

93. cardiolipin hydrolase (periplasm, n-C18:0) (rxn08224_c)
   cardiolipin tetraoctadecanoyl + H2O <-> 1,2-dioctadecanoyl-sn-glycerol 3-phosphate + Phosphatidylglycerol dioctadecanoyl  (cytosol)

94. cardiolipin synthase (periplasmic, n-C18:0) (rxn08231_c)
   2 Phosphatidylglycerol dioctadecanoyl <-> Glycerol + cardiolipin tetraoctadecanoyl  (cytosol)

Genes: pfus:ADJ77_02945, psf:PSE_3210, peo:AS203_11330, bun:Bun01g_20160, bcy:Bcer98_2931, kzo:NCTC404_02059, pro:HMPREF0669_01527, ocb:CV093_18635, ssr:SALIVB_1124, strs:SSAL8618_05020, lys:LBYS11_15145, aso:SFBmNL_00249, rpc:RPC_0660, mmc:Mmcs_3229, pacr:FXN63_15590, bbt:BBta_6984, pmob:HG718_01310, azc:AZC_0928, aol:S58_11700, age:AA314_06455, gxy:GLX_06220, pdt:Prede_0874, rhj:HZY79_12550, hhy:Halhy_4875, bxb:DR64_1849, pmz:HMPREF0659_A5965, peo:AS203_00300, peo:AS203_00305, pfus:ADJ77_03655, pro:HMPREF0669_00571, pje:CRM71_05370, mana:MAMMFC1_02625, cace:CACET_c36640, mtt:Ftrac_1978, pit:PIN17_A0177, peo:AS203_02235, gct:GC56T3_2854, pet:PEIBARAKI_6734, pru:PRU_0847, peo:AS203_08690, kst:KSMBR1_2007, dat:HRM2_10850, pru:PRU_2792, pfla:Pflav_073950, tjr:TherJR_1765, des:DSOUD_1479, ren:EF513_01335, gsb:GSUB_10625, mfo:Metfor_0144, atm:ANT_22050, bsa:Bacsa_1195, ag:BAC00523, this:HZT40_01845, cph:Cpha266_2341, fjo:Fjoh_4906, jpo:G7058_11125, sulz:C1J03_12340, peo:AS203_05715, mesp:C1M53_09995, pfus:ADJ77_02985, peo:AS203_07195, pro:HMPREF0669_01720, pru:PRU_2294, stq:Spith_2022, pru:PRU_1360, vei:Veis_0353, lagg:B0E33_10030, bbet:F8237_29140, meb:Abm4_0117, lrs:PX52LOC_03356, dwd:DSCW_49790, peo:AS203_11490, peo:AS203_02085